One subsystem of UWOPS05-227.2 (cdanielmachado/yeast_36_strains), a genome-scale metabolic model of Saccharomyces cerevisiae S288C: 119 reactions and 21 genes.
The model file names no subsystems; reactions are grouped by the subsystem or pathway that their identifiers have in BiGG, VMH, KEGG or MetaCyc, so a group may be only a fragment of its pathway.

- 2-Dehydro-3-deoxy-D-arabino-heptonate 7-phosphate [cytosol] ⇌ 2-Dehydro-3-deoxy-D-arabino-heptonate 7-phosphate [mitochondria]. 2 Dehydro 3 deoxy D arabino heptonate7 phohsphate mitochondrial transport via diffusion, no gene assigned.
- 2-Dehydropantoate [cytosol] ⇌ 2-Dehydropantoate [mitochondria]. 2 Dehydropantoate mitochondrial transport, no gene assigned.
- 2 methylbutyraldehyde [cytosol] ⇌ 2 methylbutyraldehyde [mitochondria]. 2 Methylbutanal transport  mitochondrial, no gene assigned.
- 2 methyl 1 butanol [cytosol] ⇌ 2 methyl 1 butanol [mitochondria]. 2 methyl 1 butanol transport  mitochondrial, no gene assigned.
- 2 methylpropanal [cytosol] ⇌ 2 methylpropanal [mitochondria]. 2 methylpropanal transport  mitochondrial, no gene assigned.
- 2-Oxobutanoate [cytosol] ⇌ 2-Oxobutanoate [mitochondria]. 2obut transporter  mitochondrial, no gene assigned.
- 2 Oxoadipate [mitochondria] → 2 Oxoadipate [cytosol]. 2 oxoadipate transport out of mitochondria via diffusion, no gene assigned.
- 2 phenylethanol [mitochondria] ⇌ 2 phenylethanol [cytosol]. 2 phenylethanol reversible transport  mitochondrial, no gene assigned.
- 3-(4-Hydroxyphenyl)pyruvate [cytosol] + H+ [cytosol] ⇌ 3-(4-Hydroxyphenyl)pyruvate [mitochondria] + H+ [mitochondria]. 3  4 hydroxyphenyl pyruvate mitochondrial transport via proton symport, no gene assigned.
- 3-Carboxy-3-hydroxy-4-methylpentanoate [cytosol] ⇌ 3-Carboxy-3-hydroxy-4-methylpentanoate [mitochondria]. 2 Isopropylmalate transport  diffusion  mitochondrial, no gene assigned.
- 3-Carboxy-4-methyl-2-oxopentanoate [cytosol] ⇌ 3-Carboxy-4-methyl-2-oxopentanoate [mitochondria]. 3 Carboxy 4 methyl 2 oxopentanoate transport  diffusion  mitochondrial, no gene assigned.
- 3 Hexaprenyl 4 5 dihydroxybenzoate [cytosol] ⇌ 3 Hexaprenyl 4 5 dihydroxybenzoate [mitochondria]. 3 Hexaprenyl 4 5 dihydroxybenzoate transport  mitochondrial, no gene assigned.
- 3 Methylbutanal [cytosol] ⇌ 3 Methylbutanal [mitochondria]. 3 methylbutanal transport  mitochondrial, no gene assigned.
- 3-Methyl-2-oxobutanoate [cytosol] ⇌ 3-Methyl-2-oxobutanoate [mitochondria]. 3 methyl 2 oxobutanoate transport  diffusion  mitochondrial, no gene assigned.
- (S)-3-Methyl-2-oxopentanoate [cytosol] ⇌ (S)-3-Methyl-2-oxopentanoate [mitochondria]. 3 Methyl 2 oxopentanoate transport  diffusion  mitochondrial, no gene assigned.
- 3 Hexaprenyl 4 hydroxybenzoate [cytosol] ⇌ 3 Hexaprenyl 4 hydroxybenzoate [mitochondria]. 3 Octaprenyl 4 hydroxybenzoate mitochondrial transport, no gene assigned.
- 4-Aminobutanal [cytosol] ⇌ 4-Aminobutanal [mitochondria]. 4 aminobutanal mitochondrial transport via diffusion, no gene assigned.
- 4-Aminobutanoate [cytosol] ⇌ 4-Aminobutanoate [mitochondria]. 4 aminobutanoate mitochondrial transport via diffusion, no gene assigned.
- 4-Aminobenzoate [cytosol] ⇌ 4-Aminobenzoate [mitochondria]. 4 Aminobenzoate mitochondrial transport via diffusion, no gene assigned.
- 4 Hydroxy 2 oxoglutarate [cytosol] ⇌ 4 Hydroxy 2 oxoglutarate [mitochondria]. 4 hydroxy 2 oxoglutarate mitochondrial transport via diffusion, no gene assigned.
- 4-Hydroxybenzoate [cytosol] ⇌ 4-Hydroxybenzoate [mitochondria]. 4 Hydroxybenzoate mitochondrial transport, no gene assigned.
- Trans 4 Hydroxy L proline [cytosol] ⇌ Trans 4 Hydroxy L proline [mitochondria]. Trans 4 hydroxy L proline mitochondrial transport via diffusion, no gene assigned.
- Acetaldehyde [mitochondria] ⇌ Acetaldehyde [cytosol]. Acetaldehyde mitochondrial diffusion, no gene assigned.
- O Acetylcarnitine [cytosol] → O Acetylcarnitine [mitochondria]. O acetylcarnintine transport into mitochondria via diffusion, no gene assigned.
- Acetate [cytosol] ⇌ Acetate [mitochondria]. Acetate transport  mitochondrial, no gene assigned.
- Adenine [cytosol] ⇌ Adenine [mitochondria]. Adenine reversible transport  mitochondria, no gene assigned.
- S-Adenosyl-L-homocysteine [cytosol] ⇌ S-Adenosyl-L-homocysteine [mitochondria]. S adenosyl L homocysteine reversible transport  mitochondrial, no gene assigned.
- L-Alanine [mitochondria] → L-Alanine [cytosol]. Alanine transport from mitochondia to cytoplasm, no gene assigned.
- S-Adenosyl-L-methionine [cytosol] ⇌ S-Adenosyl-L-methionine [mitochondria]. S Adenosyl L methionine reversible transport  mitochondrial, encoded by PET8.
- L-Arginine [cytosol] + H+ [cytosol] ⇌ L-Arginine [mitochondria] + H+ [mitochondria]. Arginine mitochondrial transport via proton symport, no gene assigned.
- L-Asparagine [cytosol] + H+ [cytosol] ⇌ L-Asparagine [mitochondria] + H+ [mitochondria]. Asparagine mitochondrial transport via proton transport, no gene assigned.
- ADP [cytosol] + ATP [mitochondria] + H+ [cytosol] → ADP [mitochondria] + ATP [cytosol] + H+ [mitochondria]. ADPATP transporter  mitochondrial, encoded by PET9 or AAC3 or AAC1.
- Citrate [cytosol] + Phosphoenolpyruvate [mitochondria] ⇌ Citrate [mitochondria] + Phosphoenolpyruvate [cytosol]. Citrate transport  mitochondrial, encoded by CTP1.
- Citrate [cytosol] + L-Malate [mitochondria] ⇌ Citrate [mitochondria] + L-Malate [cytosol]. Citrate transport  mitochondrial, encoded by CTP1 or unknown gene.
- Citrate [cytosol] + Isocitrate [mitochondria] ⇌ Citrate [mitochondria] + Isocitrate [cytosol]. Citrate transport  mitochondrial, encoded by CTP1.
- L-Malate [cytosol] + Phosphate [mitochondria] ⇌ L-Malate [mitochondria] + Phosphate [cytosol]. Malate transport  mitochondrial, encoded by DIC1.
- CO2 [cytosol] ⇌ CO2 [mitochondria]. CO2 transport  diffusion   mitochondrial, no gene assigned.
- CoA [cytosol] → CoA [mitochondria]. CoA transporter  mitochondrial   irreversible, encoded by LEU5.
- O Acetylcarnitine [cytosol] + L-Carnitine [mitochondria] → O Acetylcarnitine [mitochondria] + L-Carnitine [cytosol]. Carnithine acetylcarnithine carrier  mitochondrial, encoded by CRC1.
- L-Carnitine [mitochondria] → L-Carnitine [cytosol]. L carnitine transport out of mitochondria via diffusion, no gene assigned.
- CMP [mitochondria] + CTP [cytosol] + 2 H+ [cytosol] → CMP [cytosol] + CTP [mitochondria] + 2 H+ [mitochondria]. CTPCMP antiport, encoded by RIM2.
- Dihydroxyacetone phosphate [mitochondria] → Dihydroxyacetone phosphate [cytosol]. Dihydroxyacetone phosphate transport  mitochondrial, no gene assigned.
- 7,8-Dihydrofolate [cytosol] ⇌ 7,8-Dihydrofolate [mitochondria]. Dihydrofolate reversible mitochondrial transport, no gene assigned.
- Dihydroneopterin [cytosol] ⇌ Dihydroneopterin [mitochondria]. Dhnpt mitochondrial transport (EC 5.1.99.), no gene assigned.
- Dihydropteroate [cytosol] ⇌ Dihydropteroate [mitochondria]. Dihydropteroate mitochondrial transport via diffusion, no gene assigned.
- H+ [cytosol] + D-Lactate [cytosol] ⇌ H+ [mitochondria] + D-Lactate [mitochondria]. D lactate transport  mitochondrial, no gene assigned.
- D-Lactate [cytosol] + Pyruvate [mitochondria] ⇌ D-Lactate [mitochondria] + Pyruvate [cytosol]. D lactatepyruvate antiport  mitochondrial, no gene assigned.
- H+ [cytosol] + Pyruvate [cytosol] ⇌ H+ [mitochondria] + Pyruvate [mitochondria]. Pyruvate mitochondrial transport via proton symport, no gene assigned.
- L erythro 4 Hydroxyglutamate [cytosol] ⇌ L erythro 4 Hydroxyglutamate [mitochondria]. L erythro 4 hydroxyglutamate mitochondrial transport via diffusion, no gene assigned.
- D-Erythrose 4-phosphate [cytosol] ⇌ D-Erythrose 4-phosphate [mitochondria]. D erythrose 4 phosphate mtiochondrial transport via diffusion, no gene assigned.
- Ethanol [cytosol] ⇌ Ethanol [mitochondria]. Ethanol transport to mitochondria  diffusion, no gene assigned.
- Dodecanoyl-ACP (n-C12:0ACP) [mitochondria] → Dodecanoyl-ACP (n-C12:0ACP) [cytosol]. Fatty acyl ACP mitochondrial transport, no gene assigned.
- Myristoyl-ACP (n-C14:0ACP) [mitochondria] → Myristoyl-ACP (n-C14:0ACP) [cytosol]. Fatty acyl ACP mitochondrial transport, no gene assigned.
- Cis-tetradec-7-enoyl-[acyl-carrier protein] (n-C14:1) [mitochondria] → Cis-tetradec-7-enoyl-[acyl-carrier protein] (n-C14:1) [cytosol]. Fatty acyl ACP mitochondrial transport, no gene assigned.
- Palmitoyl-ACP (n-C16:0ACP) [mitochondria] → Palmitoyl-ACP (n-C16:0ACP) [cytosol]. Fatty acyl ACP mitochondrial transport, no gene assigned.
- Cis-hexadec-9-enoyl-[acyl-carrier protein] (n-C16:1) [mitochondria] → Cis-hexadec-9-enoyl-[acyl-carrier protein] (n-C16:1) [cytosol]. Fatty acyl ACP mitochondrial transport, no gene assigned.
- Octadecanoyl-ACP (n-C18:0ACP) [mitochondria] → Octadecanoyl-ACP (n-C18:0ACP) [cytosol]. Fatty acyl ACP mitochondrial transport, no gene assigned.
- Cis-octadec-11-enoyl-[acyl-carrier protein] (n-C18:1) [mitochondria] → Cis-octadec-11-enoyl-[acyl-carrier protein] (n-C18:1) [cytosol]. Fatty acyl ACP mitochondrial transport, no gene assigned.
- Octadecynoyl ACP n C182ACP [mitochondria] → Octadecynoyl ACP n C182ACP [cytosol]. Fatty acyl ACP mitochondrial transport, no gene assigned.
- FAD [cytosol] + FMN [mitochondria] → FAD [mitochondria] + FMN [cytosol]. FADFMN antiport, encoded by FLX1.
- Formate [mitochondria] → Formate [cytosol]. Formate mitochondrial transport, no gene assigned.
- Farnesyl diphosphate [cytosol] ⇌ Farnesyl diphosphate [mitochondria]. Farnesyl diphosphate transport  mitochondrial, no gene assigned.
- Glycolaldehyde [cytosol] ⇌ Glycolaldehyde [mitochondria]. Glycoaldehyde mitochondrial transport, no gene assigned.
- L-Glutamate [cytosol] + Hydroxide ion [mitochondria] → L-Glutamate [mitochondria] + Hydroxide ion [cytosol]. L glutamate transport into mitochondria via hydroxide ion antiport, no gene assigned.
- Hydroxide ion [mitochondria] + Phosphate [cytosol] ⇌ Hydroxide ion [cytosol] + Phosphate [mitochondria]. Phosphate transport via hydroxide ion symport  mitochondrial, encoded by PIC2.
- L-Glutamate [cytosol] → L-Glutamate [mitochondria]. Glutamate transport  uniporter   mitochondrial, encoded by AGC1.
- Glycerol 3-phosphate [cytosol] → Glycerol 3-phosphate [mitochondria]. Glycerol 3 phosphate shuttle, no gene assigned.
- Glycine [cytosol] + H+ [cytosol] ⇌ Glycine [mitochondria] + H+ [mitochondria]. Glycine mitochondrial transport via proton symport, no gene assigned.
- Guanosine [cytosol] + H+ [cytosol] ⇌ Guanosine [mitochondria] + H+ [mitochondria]. Guanosine mitochondrial transport via proton symport, no gene assigned.
- GDP [mitochondria] + GTP [cytosol] + H+ [cytosol] → GDP [cytosol] + GTP [mitochondria] + H+ [mitochondria]. GTPGDP translocase  mitochondrial  electroneutral, encoded by GGC1.
- Guanine [cytosol] ⇌ Guanine [mitochondria]. Guanine mitochondrial transport via diffusion, no gene assigned.
- H2O [cytosol] ⇌ H2O [mitochondria]. H2O transport  mitochondrial, no gene assigned.
- All trans Hexaprenyl diphosphate [cytosol] ⇌ All trans Hexaprenyl diphosphate [mitochondria]. All trans hexaprenyl diphosphate transport  mitochondrial, no gene assigned.
- H+ [mitochondria] + L-Histidine [mitochondria] ⇌ H+ [cytosol] + L-Histidine [cytosol]. Histidine mitochondrial transport via proton symport, no gene assigned.
- Hydroxymethylglutaryl CoA [cytosol] ⇌ Hydroxymethylglutaryl CoA [mitochondria]. Hydroxymethylglutaryl CoA reversible mitochondrial transport, no gene assigned.
- Isoamyl alcohol [cytosol] ⇌ Isoamyl alcohol [mitochondria]. Isoamyl alcohol transport  mitochondrial, no gene assigned.
- Isobutyl alcohol [cytosol] ⇌ Isobutyl alcohol [mitochondria]. Isobutyl alcohol transport  mitochondrial, no gene assigned.
- Indole 3 acetaldehyde [cytosol] ⇌ Indole 3 acetaldehyde [mitochondria]. Indole 3 acetaldehyde mitochondrial transport via diffusion, no gene assigned.
- L-Isoleucine [mitochondria] → L-Isoleucine [cytosol]. Isoleucine transport from mitochondria to cytosol, no gene assigned.
- Indole 3 acetate [cytosol] ⇌ Indole 3 acetate [mitochondria]. Indole 3 acetate mitochondrial transport via diffusion, no gene assigned.
- Indole 3 ethanol [cytosol] ⇌ Indole 3 ethanol [mitochondria]. Tryptophol transport  mitochondrial, no gene assigned.
- Isopentenyl diphosphate [cytosol] ⇌ Isopentenyl diphosphate [mitochondria]. Isopentenyl diphosphate transport  mitochondrial, no gene assigned.
- H+ [cytosol] + L-Lysine [cytosol] ⇌ H+ [mitochondria] + L-Lysine [mitochondria]. Lysine mitochondrial transport via proton symport, no gene assigned.
- H+ [cytosol] + L-Lactate [cytosol] ⇌ H+ [mitochondria] + L-Lactate [mitochondria]. L lactate transport  mitochondrial, no gene assigned.
- H+ [mitochondria] + L-Methionine [mitochondria] ⇌ H+ [cytosol] + L-Methionine [cytosol]. Methionine mitochondrial transport via proton symport, no gene assigned.
- Ammonium [cytosol] ⇌ Ammonium [mitochondria]. NH3 mitochondrial transport, no gene assigned.
- H+ [cytosol] + NMN [cytosol] ⇌ H+ [mitochondria] + NMN [mitochondria]. NMN mitochondrial transport via proton symport, no gene assigned.
- O2 [cytosol] ⇌ O2 [mitochondria]. O2 transport  diffusion, no gene assigned.
- H+ [cytosol] + Oxaloacetate [cytosol] ⇌ H+ [mitochondria] + Oxaloacetate [mitochondria]. Oxaloacetate transport  mitochondrial, encoded by OAC1.
- H+ [cytosol] + Ornithine [mitochondria] ⇌ H+ [mitochondria] + Ornithine [cytosol]. Ornithine mitochondrial transport via proton antiport, encoded by ORT1.
- 2-Oxoglutarate [mitochondria] + Oxaloglutarate [cytosol] ⇌ 2-Oxoglutarate [cytosol] + Oxaloglutarate [mitochondria]. 2 oxodicarboylate transporter  mitochondrial, encoded by ODC1 or ODC2.
- Phenylacetaldehyde [cytosol] ⇌ Phenylacetaldehyde [mitochondria]. Phenylacetaldehyde transport  mitochondrial, no gene assigned.
- Pantetheine 4'-phosphate [cytosol] ⇌ Pantetheine 4'-phosphate [mitochondria]. Panthetheine 4  phosphate reversible mitochondrial transport, no gene assigned.
- (R)-Pantoate [cytosol] ⇌ (R)-Pantoate [mitochondria]. Pantothenate mitochondrial transport, no gene assigned.
- Adenosine 3',5'-bisphosphate [cytosol] ⇌ Adenosine 3',5'-bisphosphate [mitochondria]. Adenosine 3  5  bisphosphate mitochondrial transport, no gene assigned.
- Phosphatidate yeast specific [cytosol] ⇌ Phosphatidate yeast specific [mitochondria]. Phosphatidate reversible transport  mitochondrial  yeast specific, no gene assigned.
- All trans Pentaprenyl diphosphate [cytosol] ⇌ All trans Pentaprenyl diphosphate [mitochondria]. All trans Pentaprenyl diphosphate transport  mitochondrial, no gene assigned.
- Phosphatidylethanolamine yeast specific [cytosol] ⇌ Phosphatidylethanolamine yeast specific [mitochondria]. Phosphatidylethanolamine mitochondrial transport  yeast specific, no gene assigned.
- H+ [mitochondria] + L-Phenylalanine [mitochondria] ⇌ H+ [cytosol] + L-Phenylalanine [cytosol]. Phenylalanine mitochondrial transport via proton symport, no gene assigned.
- H+ [cytosol] + Phosphate [cytosol] ⇌ H+ [mitochondria] + Phosphate [mitochondria]. Phosphate transporter  mitochondrial, encoded by MIR1.
- L-Proline [cytosol] ⇌ L-Proline [mitochondria]. L proline transport  mitochondrial, no gene assigned.
- 5-Phospho-alpha-D-ribose 1-diphosphate [cytosol] ⇌ 5-Phospho-alpha-D-ribose 1-diphosphate [mitochondria]. PRPP reversible transport  mitochondrial, no gene assigned.
- Phosphatidylserine yeast specific [cytosol] ⇌ Phosphatidylserine yeast specific [mitochondria]. Phosphatidylserine mitochondrial  transport  yeast specific, no gene assigned.
- Quinolinate [cytosol] ⇌ Quinolinate [mitochondria]. Quinolinate reversible mitochondrial transport, no gene assigned.
- Riboflavin [cytosol] ⇌ Riboflavin [mitochondria]. Riboflavin reversible mitochondrial transport, no gene assigned.
- H+ [cytosol] + L-Serine [cytosol] ⇌ H+ [mitochondria] + L-Serine [mitochondria]. Serine mitochondrial transport via proton symport, no gene assigned.
- Thiamine diphosphate [cytosol] → Thiamine diphosphate [mitochondria]. Thiamine diphosphate transport  mitochondria, encoded by TPC1.
- H+ [cytosol] + L-Threonine [cytosol] ⇌ H+ [mitochondria] + L-Threonine [mitochondria]. Threonine mitochondrial transport via proton symport, no gene assigned.
- H+ [cytosol] + L-Tryptophan [cytosol] ⇌ H+ [mitochondria] + L-Tryptophan [mitochondria]. Tryptophan mitochondrial transport via proton symport, no gene assigned.
- H+ [cytosol] + L-Tyrosine [cytosol] ⇌ H+ [mitochondria] + L-Tyrosine [mitochondria]. Tyrosine mitochondrial transport via proton symport, no gene assigned.
- 2 H+ [cytosol] + UMP [mitochondria] + UTP [cytosol] → 2 H+ [mitochondria] + UMP [cytosol] + UTP [mitochondria]. UTPUMP antiport, encoded by RIM2.
- H+ [cytosol] + L-Valine [cytosol] ⇌ H+ [mitochondria] + L-Valine [mitochondria]. Valine reversible mitochondrial transport via proton symport, no gene assigned.
- L-Aspartate [mitochondria] + L-Glutamate [cytosol] → L-Aspartate [cytosol] + L-Glutamate [mitochondria]. Aspartate glutamate transporter, encoded by AGC1.
- L-Aspartate [cytosol] + H+ [cytosol] ⇌ L-Aspartate [mitochondria] + H+ [mitochondria]. Aspartate mitochondrial transport via proton symport, no gene assigned.
- Fe2+ [cytosol] → Fe2+ [mitochondria]. Iron  II  uptake  mitochondrial, no gene assigned.
- Fe2+ [mitochondria] → Fe2+ [cytosol]. Iron  II  transport, no gene assigned.
- FADH2 [mitochondria] + Fumarate [cytosol] → FAD [mitochondria] + Succinate [cytosol]. Fumarate reductase  cytosolicmitochondrial (EC 1.3.5.1, 1.3.99.1), encoded by FRD1.
- Phosphate [mitochondria] + Succinate [cytosol] → Phosphate [cytosol] + Succinate [mitochondria]. Succinate transport  mitochondrial, encoded by DIC1.
- Fumarate [mitochondria] + Succinate [cytosol] → Fumarate [cytosol] + Succinate [mitochondria]. Succinate fumarate transport  mitochondrial, encoded by SFC1 or DIC1.

Genes: PET8, AGC1, PET9, AAC3, AAC1, CTP1, LEU5, CRC1, RIM2, FLX1, FRD1, GGC1, DIC1, OAC1, ORT1, ODC1, ODC2, MIR1, PIC2, SFC1, TPC1

Subsystem: Transport, Mitochondrial